rm_C_griseus (natJimenez/eukaryo_methods): Porphyrin and chlorophyll metabolism
Organism: an organism or community that the file does not name
12 reactions and 13 genes.
The model file names no subsystems; reactions are grouped by the subsystem or pathway that their identifiers have in BiGG, VMH, KEGG or MetaCyc, so a group may be only a fragment of its pathway.

- ATP + L-glutamate + GLT-tRNAs => AMP + Charged-GLT-tRNAs + diphosphate in the system. glutamyl-tRNAGlu synthetase;glutamatemdashtRNA ligase (EC 6.1.1.17), encoded by EGV94183.1.
- uroporphyrinogen-I + 4 H+ => 4 CO2 + coproporphyrinogen I in the system. uroporphyrinogen-I decarboxylase;uroporphyrinogen I decarboxylase;uroporphyrinogen decarboxylase (EC 4.1.1.37), encoded by EGV94603.1.
- protoheme + 2 H+ <=> Fe2+ + protoporphyrin IX in the system. deferrochelatase;protoporphyrin ferrochelatase (EC 4.99.1.1), encoded by EGV99627.1.
- 4 Fe2+ + oxygen + 4 H+ => 4 Fe3+ + 2 H2O in the system. ferroxidase (EC 1.16.3.1), encoded by EGV96994.1 or EGW11263.1 or EGW13341.1.
- 2 cyanocob(III)alamin + 2 CblC + NADPH + H+ => 2 CPD-20917 + 2 hydrogen cyanide + NADP+ in the system. cyanocobalamin reductase (cyanide-eliminating) (EC 1.16.1.6), encoded by EGV94594.1.
- 2 5-aminolevulinate => porphobilinogen + H+ + 2 H2O in the system. porphobilinogen synthase (EC 4.2.1.24), encoded by EGW06657.1.
- 4 porphobilinogen + H2O => 4 ammonium + preuroporphyrinogen in the system. hydroxymethylbilane synthase;porphobilinogen deaminase (EC 2.5.1.61), encoded by EGV99107.1.
- preuroporphyrinogen => uroporphyrinogen-III + H2O in the system. uroporphyrinogen III cosynthetase;uroporphyrinogen-III synthase;uroporphyrinogen III synthase (EC 4.2.1.75), encoded by EGW07557.1.
- 4 H+ + uroporphyrinogen-III => 4 CO2 + coproporphyrinogen III in the system. uroporphyrinogen decarboxylase;uroporphyrinogen-III decarboxylase;uroporphyrinogen III decarboxylase (EC 4.1.1.37), encoded by EGV94603.1.
- coproporphyrinogen III + oxygen + 2 H+ => 2 CO2 + protoporphyrinogen IX + 2 H2O in the system. coproporphyrinogen III oxidase;coproporphyrinogen-III oxidase (EC 1.3.3.3), encoded by EGV99708.1.
- 3 oxygen + protoporphyrinogen IX => 3 hydrogen peroxide + protoporphyrin IX in the system. protoporphyrinogen IX oxidase;protoporphyrinogen oxidase (EC 1.3.3.4), encoded by EGW08560.1.
- (2E,6E)-farnesyl diphosphate + protoheme + H2O => ferroheme o + diphosphate in the system. heme o synthase;heme O synthase (EC 2.5.1.141), encoded by EGW01316.1.

Genes: EGV99708.1, EGW08560.1, EGW07557.1, EGV94183.1, EGV94603.1, EGV99627.1, EGV96994.1, EGW11263.1, EGW13341.1, EGV94594.1, EGV99107.1, EGW06657.1, EGW01316.1